# Cardiolipin Biosynthesis CL(16:0/22:5(7Z,10Z,13Z,16Z,19Z)/22:6(4Z,7Z,10Z,13Z,16Z,19Z)/22:6(4Z,7Z,10Z,13Z,16Z,19Z)) (SMP0077648, PW078664)

Organism: Bos taurus
Category: Metabolic

## Description
Cardiolipin (CL) is an important component of the inner mitochondrial membrane where it constitutes about 20% of the total lipid composition. It is essential for the optimal function of numerous enzymes that are involved in mitochondrial energy metabolism. (Wikipedia) Cardiolipin biosynthesis occurs mainly in the mitochondria, but there also exists an alternative synthesis route for CDP-diacylglycerol that takes place in the endoplasmic reticulum. This second route may supplement this pathway. All membrane-localized enzymes are coloured dark green in the image. First, dihydroxyacetone phosphate (or glycerone phosphate) from glycolysis is used by the cytosolic enzyme glycerol-3-phosphate dehydrogenase [NAD(+)] to synthesize sn-glycerol 3-phosphate. Second, the mitochondrial outer membrane enzyme glycerol-3-phosphate acyltransferase esterifies an acyl-group to the sn-1 position of sn-glycerol 3-phosphate to form 1-acyl-sn-glycerol 3-phosphate (lysophosphatidic acid or LPA). Third, the enzyme 1-acyl-sn-glycerol-3-phosphate acyltransferase converts LPA into phosphatidic acid (PA or 1,2-diacyl-sn-glycerol 3-phosphate) by esterifying an acyl-group to the sn-2 position of the glycerol backbone. PA is then transferred to the inner mitochondrial membrane to continue cardiolipin synthesis. Fourth, magnesium-dependent phosphatidate cytidylyltransferase catalyzes the conversion of PA into CDP-diacylglycerol. Fifth, CDP-diacylglycerol--glycerol-3-phosphate 3-phosphatidyltransferase synthesizes phosphatidylglycerophosphate (PGP). Sixth, phosphatidylglycerophosphatase and protein-tyrosine phosphatase dephosphorylates PGP to form phosphatidylglycerol (PG). Last, cardiolipin synthase catalyzes the synthesis of cardiolipin by transferring a phosphatidyl group from a second CDP-diacylglycerol to PG. It requires a divalent metal cation cofactor.

## Reactions
1. NADH + Dihydroxyacetone phosphate + Hydrogen Ion => NAD + Glycerol 3-phosphate; enzyme: Glycerol-3-phosphate dehydrogenase [NAD(+)], cytoplasmic (GPD1)
2. Palmityl-CoA + Glycerol 3-phosphate => Coenzyme A + LPA(16:0/0:0); enzyme: Dihydroxyacetone phosphate acyltransferase (GNPAT)
3. Clupanodonoyl-CoA + LPA(16:0/0:0) => Coenzyme A + PA(16:0/22:5(7Z,10Z,13Z,16Z,19Z)); enzyme: 1-acyl-sn-glycerol-3-phosphate acyltransferase delta (AGPAT4)
4. Transport: PA(16:0/22:5(7Z,10Z,13Z,16Z,19Z)) [Mitochondrial Outer Membrane] => PA(16:0/22:5(7Z,10Z,13Z,16Z,19Z)) [Mitochondrial Inner Membrane]
5. PA(16:0/22:5(7Z,10Z,13Z,16Z,19Z)) + Cytidine triphosphate => CDP-DG(16:0/22:5(7Z,10Z,13Z,16Z,19Z)) + Pyrophosphate; enzyme: Phosphatidate cytidylyltransferase 2 (CDS2); EC 2.7.7.41
6. CDP-DG(16:0/22:5(7Z,10Z,13Z,16Z,19Z)) + Glycerol 3-phosphate => Cytidine monophosphate + PGP(16:0/22:5(7Z,10Z,13Z,16Z,19Z)); enzyme: CDP-diacylglycerol--glycerol-3-phosphate 3-phosphatidyltransferase, mitochondrial (PGS1); EC 2.7.8.5
7. Water + PGP(16:0/22:5(7Z,10Z,13Z,16Z,19Z)) => PG(16:0/22:5(7Z,10Z,13Z,16Z,19Z)) + Phosphate; enzyme: Protein tyrosine phosphatase, mitochondrial 1 (PTPMT1)
8. PG(16:0/22:5(7Z,10Z,13Z,16Z,19Z)) + CDP-DG(22:6(4Z,7Z,10Z,13Z,16Z,19Z)/22:6(4Z,7Z,10Z,13Z,16Z,19Z)) => Cytidine monophosphate + CL(16:0/22:5(7Z,10Z,13Z,16Z,19Z)/22:6(4Z,7Z,10Z,13Z,16Z,19Z)/22:6(4Z,7Z,10Z,13Z,16Z,19Z)); enzyme: CRLS1 protein (CRLS1)

## Linked pathways
Glycolysis via Dihydroxyacetone phosphate

## Proteins
Glycerol-3-phosphate dehydrogenase [NAD(+)], cytoplasmic (GPD1, Q5EA88); Phosphatidate cytidylyltransferase 2 (CDS2, A0JNC1); Dihydroxyacetone phosphate acyltransferase (GNPAT, A4IF87); CDP-diacylglycerol--glycerol-3-phosphate 3-phosphatidyltransferase, mitochondrial (PGS1, Q2KJ28); CRLS1 protein (CRLS1, A5PJS7); Protein tyrosine phosphatase, mitochondrial 1 (PTPMT1, Q2NKZ7); 1-acyl-sn-glycerol-3-phosphate acyltransferase delta (AGPAT4, Q5E9R2)

## Metabolites
CDP-DG(16:0/22:5(7Z,10Z,13Z,16Z,19Z)); CDP-DG(22:6(4Z,7Z,10Z,13Z,16Z,19Z)/22:6(4Z,7Z,10Z,13Z,16Z,19Z)); CL(16:0/22:5(7Z,10Z,13Z,16Z,19Z)/22:6(4Z,7Z,10Z,13Z,16Z,19Z)/22:6(4Z,7Z,10Z,13Z,16Z,19Z)); Clupanodonoyl-CoA; Coenzyme A; Cytidine monophosphate; Cytidine triphosphate; Dihydroxyacetone phosphate; Glycerol 3-phosphate; Hydrogen Ion; LPA(16:0/0:0); NAD; NADH; PA(16:0/22:5(7Z,10Z,13Z,16Z,19Z)); PG(16:0/22:5(7Z,10Z,13Z,16Z,19Z)); PGP(16:0/22:5(7Z,10Z,13Z,16Z,19Z)); Palmityl-CoA; Phosphate; Pyrophosphate; Water